Benzoate degradation in Moraxella catarrhalis RH4
Subsystem of 749219.3 (emmamglass/PATHGENN), a genome-scale metabolic model of Moraxella catarrhalis RH4. It holds 6 reactions and 5 genes.
The model file names no subsystems; reactions are grouped by the subsystem or pathway that their identifiers have in BiGG, VMH, KEGG or MetaCyc, so a group may be only a fragment of its pathway.
Gene identifiers with a prefix, such as mmai:sS8_2508, appear to be sequence matches in KEGG and can belong to other species.

- Catechol + O2 → 2-Hydroxymuconic semialdehyde + H+ in the cytosol. Catechol:oxygen 2,3-oxidoreductase(decyclizing) (EC 1.13.11.2), encoded by mmai:sS8_2508.
- 3-Sulfocatechol + H2O + O2 → 2-Hydroxymuconate + 2 H+ + Sulfite in the cytosol. 2,3-dihydroxybenzenesulfonate 2,3-dioxygenase (EC 1.13.11.2), encoded by mmai:sS8_2508.
- 4-Carboxymuconolactone + H+ → 3-oxoadipate-enol-lactone + CO2 in the cytosol. 4-Carboxymuconolactone carboxy-lyase (EC 4.1.1.44), encoded by mct:MCR_0502.
- 3-oxoadipate-enol-lactone + H2O ⇌ 3-Oxoadipate + H+ in the cytosol. 4-Carboxymethylbut-3-en-4-olide enol-lactonohydrolase (EC 3.1.1.24), encoded by pbf:CFX0092_A0134.
- 3-Hydroxypimelyl-CoA + NAD ⇌ 3-Ketopimelyl-CoA + NADH + H+ in the cytosol. 3-hydroxypimeloyl-CoA:NAD+ oxidoreductase (EC 1.1.1.259), encoded by mct:MCR_0091.
- CoA + 3-Ketopimelyl-CoA ⇌ Acetyl-CoA + Glutaryl-CoA in the cytosol. dicarboxylate 3oxoacyl-coa thiolase (c7:0) (EC 2.3.1.-), encoded by mct:MCR_0092.

Genes: mmai:sS8_2508, mct:MCR_0502, mct:MCR_0091, pbf:CFX0092_A0134, mct:MCR_0092